Path2Models BMID000000140923: Reactions with no subsystem (part 8 of 8)
Organism: Mycobacterium tuberculosis (strain ATCC 25177 / H37Ra)
991 reactions and 633 genes.

860. MNXR19762_i, EC 3.2.1.33
   beta-D-glucose + a debranched limit dextrin <=> a limit dextrin with short branches + H2O  (intracellular)

861. MNXR63669_i, EC 2.4.1.25
   limit dextrin <=> a limit dextrin with short branches  (intracellular)
   Genes: MetaCyc_GJ8N_1856_MONOMER

862. MNXR37560_i, EC 2.4.1.1
   a linear malto-oligosaccharide + phosphate <=> a linear malto-oligosaccharide + alpha-D-glucose 1-phosphate(2-)  (intracellular)
   Genes: MetaCyc_GJ8N_1381_MONOMER

863. MNXR37629_i, EC 2.4.1.1
   a long-linear glucan + phosphate <=> a long-linear glucan + alpha-D-glucose 1-phosphate(2-)  (intracellular)
   Genes: MetaCyc_GJ8N_1381_MONOMER

864. MNXR37313_i
   beta-D-glucose 1-phosphate(2-) <=> alpha-D-glucose 1-phosphate(2-)  (intracellular)

865. MNXR22956_i, EC 4.2.1.17
   a cis-2-enoyl-CoA + H2O <=> a (3R)-3-hydroxyacyl-CoA  (intracellular)
   Genes: MetaCyc_GJ8N_1183_MONOMER or MetaCyc_GJ8N_3522_MONOMER or MetaCyc_GJ8N_3523_MONOMER or MetaCyc_GJ8N_232_MONOMER or MetaCyc_GJ8N_468_MONOMER or MetaCyc_GJ8N_652_MONOMER or MetaCyc_GJ8N_699_MONOMER or MetaCyc_GJ8N_701_MONOMER or MetaCyc_GJ8N_939_MONOMER or MetaCyc_GJ8N_1008_MONOMER or MetaCyc_GJ8N_1115_MONOMER or MetaCyc_GJ8N_1116_MONOMER or MetaCyc_GJ8N_1188_MONOMER or MetaCyc_GJ8N_1189_MONOMER or MetaCyc_GJ8N_1529_MONOMER or MetaCyc_GJ8N_2010_MONOMER or MetaCyc_GJ8N_2596_MONOMER or MetaCyc_GJ8N_2801_MONOMER or MetaCyc_GJ8N_2953_MONOMER or MetaCyc_GJ8N_3175_MONOMER or MetaCyc_GJ8N_3665_MONOMER or MetaCyc_GJ8N_3699_MONOMER or MetaCyc_GJ8N_3934_MONOMER

866. MNXR20332_i, EC 5.3.3.8
   a cis-3-enoyl-CoA <=> a trans-2-enoyl-CoA  (intracellular)
   Genes: MetaCyc_GJ8N_893_MONOMER

867. MNXR22505_i, EC 4.3.2.1
   L-canavanine + fumarate(2-) <=> canavaninosuccinate  (intracellular)
   Genes: MetaCyc_GJ8N_1721_MONOMER

868. Formyl-L-methionyl peptide amidohydrolase, EC 3.5.1.88
   H2O + formyl-L-methionyl peptide <=> H(+) + formate + methionyl peptide  (intracellular)
   Genes: MetaCyc_GJ8N_441_MONOMER

869. GTP 7,8-8,9-dihydrolase, EC 3.5.4.16
   H2O + GTP <=> H(+) + formate + 7,8-dihydroneopterin 3'-triphosphate(4-)  (intracellular)
   Genes: MetaCyc_GJ8N_3759_MONOMER

870. citrate hydroxymutase, EC 4.2.1.3
   isocitrate(3-) <=> citrate  (intracellular)
   Genes: MRA_1485

871. 3-isopropylmalate dehydratase, EC 4.2.1.33
   (2S)-2-isopropylmalate(2-) <=> (2R,3S)-3-isopropylmalate(2-)  (intracellular)
   Genes: MRA_3017 or MRA_3016 or MetaCyc_GJ8N_3118_MONOMER or MetaCyc_GJ8N_3119_MONOMER

872. MNXR21182_i
   4 H2O + 2 a peptidoglycan dimer (mycobacteria) <=> H(+) + a peptidoglycan with D,D cross-links (mycobacteria) + 4 D-alanine zwitterion + ω, mono-trans,octa-cis-decaprenyl diphosphate  (intracellular)
   Genes: MetaCyc_GJ8N_3832_MONOMER

873. MNXR21372_i, EC 2.4.1.-
   H(+) + ω, mono-trans,octa-cis-decaprenyl diphosphate + a peptidoglycan dimer (mycobacteria) <=> 2 N-acetylglucosamine--N-acetylmuramyl-(pentapeptide) pyrophosphoryl-decaprenol  (intracellular)
   Genes: MetaCyc_GJ8N_3832_MONOMER

874. MNXR21181_i
   4 H2O + 2 a peptidoglycan dimer (mycobacteria) <=> H(+) + a peptidoglycan with L,D cross-links (mycobacteria) + 4 D-alanine zwitterion + ω, mono-trans,octa-cis-decaprenyl diphosphate  (intracellular)
   Genes: MetaCyc_GJ8N_126_MONOMER

875. MNXR62356_i, EC 3.4.16.-
   H(+) + a peptidoglycan tetramer with L,D cross-links (L-lys-D-Asn-L-Lys) + 4 D-alanine zwitterion + Undecaprenyl diphosphate <=> 2 a peptidoglycan dimer (tetrapeptide) + 3 H2O  (intracellular)

876. UDP-N-acetylmuramoyl-L-alanyl-D-glutamyl-6-carboxy-L-lysyl-D-alanyl-D-alanine carboxypeptidase, EC 3.4.17.8
   D-alanine zwitterion + UDP-N-acetylmuramoyl-L-alanyl-D-glutamyl-meso-2,6-diaminoheptanedioate-D-alanine(4-) <=> UDP-N-acetylmuramoyl-L-alanyl-D-glutamyl-6-carboxy-L-lysyl-D-alanyl-D-alanine + H2O  (intracellular)
   Genes: MetaCyc_GJ8N_3036_MONOMER or MetaCyc_GJ8N_3776_MONOMER

877. MNXR62278_i, EC 3.4.16.4
   H(+) + a peptidoglycan with D,D cross-link (S. aureus) + 4 D-alanine zwitterion + Undecaprenyl diphosphate <=> 2 a peptidoglycan dimer (S. aureus) + 3 H2O  (intracellular)
   Genes: MetaCyc_GJ8N_3036_MONOMER or MetaCyc_GJ8N_3776_MONOMER

878. MNXR62348_i, EC 3.4.16.4
   a peptidoglycan dimer (meso-diaminopimelate containing) + 2 H2O <=> a peptidoglycan with D,D cross-links (meso-diaminopimelate containing) + 2 D-alanine zwitterion + Undecaprenyl diphosphate  (intracellular)
   Genes: MetaCyc_GJ8N_3036_MONOMER or MetaCyc_GJ8N_3776_MONOMER

879. MNXR62358_i, EC 3.4.16.4
   H(+) + a peptidoglycan with D,D cross-link (E. faecium) + 4 D-alanine zwitterion + Undecaprenyl diphosphate <=> 2 a peptidoglycan dimer (E. faeciums) + 3 H2O  (intracellular)
   Genes: MetaCyc_GJ8N_3036_MONOMER or MetaCyc_GJ8N_3776_MONOMER

880. MNXR19851_i, EC 3.4.16.4
   D-alanine zwitterion + a N-acetylglucosamine--N-acetylmuramyl-(tetrapeptide) pyrophosphoryl-undecaprenol <=> a lipid II + H2O  (intracellular)
   Genes: MetaCyc_GJ8N_3036_MONOMER or MetaCyc_GJ8N_3776_MONOMER

881. MNXR35070_i, EC 3.4.17.14
   D-alanine zwitterion + UDP-N-acetylmuramoyl-L-alanyl-γ-D-glutamyl-L-lysyl-D-alanine <=> UDP-N-acetylmuramoyl-L-alanyl-gamma-D-glutamyl-L-lysyl-D-alanyl-D-alanine(3-) + H2O  (intracellular)
   Genes: MetaCyc_GJ8N_3036_MONOMER or MetaCyc_GJ8N_3776_MONOMER

882. MNXR26369_i, EC 6.3.2.10
   H(+) + UDP-N-acetylmuramoyl-L-alanyl-gamma-D-glutamyl-L-lysyl-D-alanyl-D-alanine(3-) + ADP + phosphate <=> ATP + D-alanyl-D-alanine + UDP-N-acetylmuramoyl-L-alanyl-D-gamma-glutamyl-L-lysine(3-)  (intracellular)
   Genes: MetaCyc_GJ8N_2241_MONOMER

883. D-Ala-D-Ala dipeptidase, EC 3.4.13.22, 3.4.17.14
   H2O + D-alanyl-D-alanine <=> 2 D-alanine zwitterion  (intracellular)
   Genes: MetaCyc_GJ8N_871_MONOMER

884. MNXR61525_i, EC 2.4.1.129
   undecaprenyldiphosphonato-N-acetyl-(N-acetylglucosaminyl)muramoyl-L-alanyl-gamma-D-glutamyl-L-lysyl-D-alanyl-D-alanine + peptidoglycan <=> peptidoglycan + Undecaprenyl diphosphate  (intracellular)

885. MNXR63920_i, EC 2.4.1.129
   H(+) + a peptidoglycan dimer (meso-diaminopimelate containing) + Undecaprenyl diphosphate <=> 2 N-acetylmuramoyl-L-alanyl-D-glutamyl-meso-2,6-diaminopimelyl-D-alanyl-D-alanine-diphosphoundecaprenyl-N-acetylglucosamine  (intracellular)
   Genes: MetaCyc_GJ8N_2247_MONOMER

886. MNXR22368_i, EC 5.3.3.1
   3-oxo-24-ethyl-cholest-5-ene <=> 3-oxo-24-ethyl-cholest-4-ene  (intracellular)

887. MNXR19906_i, EC 3.4.21.88
   cleaved repressor LexA <=> repressor LexA  (intracellular)
   Genes: MetaCyc_GJ8N_2842_MONOMER

888. MNXR63873_i, EC 2.7.7.-
   single-stranded DNA <=> a short RNA Segment  (intracellular)
   Genes: MetaCyc_GJ8N_2443_MONOMER

889. MNXR61873_i, EC 3.1.1.29
   H2O + N-substituted aminoacyl-tRNA <=> an N-substituted amino acid + polynucleotide  (intracellular)
   Genes: MetaCyc_GJ8N_1054_MONOMER

890. MNXR62606_i, EC 3.1.1.29
   H2O + Asn-tRNA(Asn) <=> 2 H(+) + L-asparagine zwitterion + tRNA(Asn)  (intracellular)
   Genes: MetaCyc_GJ8N_1054_MONOMER

891. MNXR19655_i, EC 3.1.22.4
   DNA combined with exogenous DNA to form a recombinational junction <=> resolution of recombinational junction formation of two intact strands  (intracellular)
   Genes: MetaCyc_GJ8N_2708_MONOMER or MetaCyc_GJ8N_2710_MONOMER

892. MNXR20666_i, EC 3.1.3.48
   H2O + a protein-L-tyrosine phosphate <=> a [protein]-L-tyrosine + phosphate  (intracellular)
   Genes: MetaCyc_GJ8N_163_MONOMER or MetaCyc_GJ8N_2323_MONOMER

893. AMINOPARATHION-PHOSPHATASE-RXN
   amino-parathion: C10H16NO3PS + H2O <=> H(+) + diethylthiophosphate + 4-aminophenol  (intracellular)
   Genes: MetaCyc_GJ8N_240_MONOMER

894. MNXR48354_i, EC 5.4.99.12
   a tRNA pseudouridine38-40 <=> a tRNA uridine38-40  (intracellular)
   Genes: MetaCyc_GJ8N_2916_MONOMER or MetaCyc_GJ8N_3606_MONOMER

895. MNXR20567_i, EC 2.7.1.59
   H(+) + N-acetyl-D-glucosamine 6-phosphate + ADP <=> N-acetyl-beta-D-glucosamine + ATP  (intracellular)

896. MNXR24206_i, EC 2.7.7.-
   an insertion sequence element IS30 <=> an insertion sequence IS30 with integrated transposon  (intracellular)
   Genes: MetaCyc_GJ8N_768_MONOMER or MetaCyc_GJ8N_883_MONOMER or MetaCyc_GJ8N_1076_MONOMER or MetaCyc_GJ8N_1077_MONOMER or MetaCyc_GJ8N_1362_MONOMER or MetaCyc_GJ8N_1840_MONOMER or MetaCyc_GJ8N_2094_MONOMER or MetaCyc_GJ8N_2095_MONOMER or MetaCyc_GJ8N_2168_MONOMER or MetaCyc_GJ8N_2261_MONOMER or MetaCyc_GJ8N_2530_MONOMER or MetaCyc_GJ8N_2933_MONOMER or MetaCyc_GJ8N_2935_MONOMER or MetaCyc_GJ8N_3331_MONOMER or MetaCyc_GJ8N_3496_MONOMER or MetaCyc_GJ8N_3497_MONOMER or MetaCyc_GJ8N_3535_MONOMER or MetaCyc_GJ8N_3536_MONOMER or MetaCyc_GJ8N_3582_MONOMER or MetaCyc_GJ8N_3787_MONOMER or MetaCyc_GJ8N_3959_MONOMER or MetaCyc_GJ8N_4005_MONOMER

897. R03979, EC 3.1.8.1
   H2O + aryl dialkyl phosphate <=> phenol + dialkyl phosphate  (intracellular)
   Genes: MetaCyc_GJ8N_240_MONOMER

898. MNXR11325_i, EC 2.7.8.26
   H(+) + GMP(3-) + adenosylcobalamin 5'-phosphate <=> adenosylcobinamide-GDP + alpha-ribazole 5'-phosphate(2-)  (intracellular)
   Genes: MetaCyc_GJ8N_2293_MONOMER

899. MNXR23433_i, EC 3.1.8.1
   H2O + parathion-methyl <=> 2 H(+) + dimethylthiophosphate + 4-nitrophenolate  (intracellular)
   Genes: MetaCyc_GJ8N_240_MONOMER

900. MNXR24216_i, EC 3.2.2.20
   3-methyladenine + a DNA containing a purinic site <=> a DNA with alkylated adenine + H2O  (intracellular)
   Genes: MetaCyc_GJ8N_1257_MONOMER

901. RXN-14006
   S-methyl-5-thio-D-ribulose 1-phosphate(2-) <=> 1-methylthio-xylulose 5-phosphate: C6H11O7PS  (intracellular)

902. MNXR63102_i, EC 3.2.1.21
   H2O + (R)-4-hydroxymandelonitrile beta-D-glucoside <=> beta-D-glucose + hydrogen cyanide + 4-hydroxybenzaldehyde  (intracellular)
   Genes: MetaCyc_GJ8N_196_MONOMER

903. MNXR19791_i, EC 3.2.1.74
   beta-D-glucose + a 1,4-β-D-glucan <=> a 1,4-β-D-glucan  (intracellular)
   Genes: MetaCyc_GJ8N_196_MONOMER

904. MNXR23025_i, EC 3.2.1.21
   H2O + cis-beta-D-glucosyl-2-hydroxycinnamate <=> beta-D-glucose + cis-2-coumarate  (intracellular)
   Genes: MetaCyc_GJ8N_196_MONOMER

905. MNXR63103_i, EC 3.2.1.21
   H2O + linustatin <=> beta-D-glucose + linamarin  (intracellular)
   Genes: MetaCyc_GJ8N_196_MONOMER

906. cellobiose glucohydrolase, EC 3.2.1.108, 3.2.1.21, 3.2.1.74
   2 beta-D-glucose <=> beta-cellobiose + H2O  (intracellular)
   Genes: MetaCyc_GJ8N_196_MONOMER

907. MNXR63104_i, EC 3.2.1.21
   H2O + neolinustatin <=> beta-D-glucose + lotaustralin  (intracellular)
   Genes: MetaCyc_GJ8N_196_MONOMER

908. MNXR49061_i, EC 3.2.1.21
   beta-D-glucose + a non glucosylated glucose acceptor <=> beta-D-glucoside + H2O  (intracellular)
   Genes: MetaCyc_GJ8N_196_MONOMER

909. MNXR19557_i, EC 2.7.1.63
   beta-D-glucose + long chain polyphosphate <=> beta-D-glucose 6-phosphate(2-) + long chain polyphosphate  (intracellular)
   Genes: MetaCyc_GJ8N_2824_MONOMER

910. MNXR20651_i, EC 2.7.4.1
   ATP + long chain polyphosphate <=> long chain polyphosphate + ADP  (intracellular)
   Genes: MetaCyc_GJ8N_3115_MONOMER

911. MNXR21362_i, EC 1.1.98.2
   6-O-phosphono-D-glucono-1,5-lactone + a reduced cofactor F420 <=> beta-D-glucose 6-phosphate(2-) + an oxidized factor F420  (intracellular)
   Genes: MetaCyc_GJ8N_142_MONOMER or MetaCyc_GJ8N_419_MONOMER

912. MNXR19297_i, EC 1.5.99.9
   H(+) + an oxidized factor F420 + 5,10-methylenetetrahydromethanopterin(3-) <=> a reduced cofactor F420 + 5,10-(methanylylidene)tetrahydromethanopterin(2-)  (intracellular)

913. MNXR20547_i, EC 1.5.99.11
   5-methyl-5,6,7,8-tetrahydromethanopterin + an oxidized factor F420 <=> a reduced cofactor F420 + 5,10-methylenetetrahydromethanopterin(3-)  (intracellular)
   Genes: MetaCyc_GJ8N_1415_MONOMER or MetaCyc_GJ8N_3079_MONOMER or MetaCyc_GJ8N_3669_MONOMER

914. MNXR61487_i, EC 2.1.1.63
   a DNA containing 6-O-methylguanine + peptidyl-cysteine <=> DNA (without 6-O-methylguanine) + a protein-S-methyl-L-cysteine  (intracellular)
   Genes: MetaCyc_GJ8N_3350_MONOMER

915. cutin hydrolase, EC 3.1.1.74
   H2O + cutins <=> a cutin monomer  (intracellular)
   Genes: MetaCyc_GJ8N_1830_MONOMER or MetaCyc_GJ8N_2061_MONOMER or MetaCyc_GJ8N_2393_MONOMER or MetaCyc_GJ8N_3602_MONOMER or MetaCyc_GJ8N_3603_MONOMER or MetaCyc_GJ8N_3878_MONOMER or MetaCyc_GJ8N_3879_MONOMER

916. MNXR63871_i
   ADP + single-stranded DNA + phosphate <=> a supercoiled duplex DNA + ATP  (intracellular)
   Genes: MetaCyc_GJ8N_64_MONOMER or MetaCyc_GJ8N_894_MONOMER or MetaCyc_GJ8N_985_MONOMER or MetaCyc_GJ8N_2174_MONOMER or MetaCyc_GJ8N_2182_MONOMER or MetaCyc_GJ8N_3103_MONOMER or MetaCyc_GJ8N_3342_MONOMER or MetaCyc_GJ8N_3346_MONOMER or MetaCyc_GJ8N_3347_MONOMER

917. MNXR32942_i, EC 5.3.1.5
   aldehydo-D-xylose <=> D-xylulose  (intracellular)

918. MNXR5372_i, EC 2.7.1.17
   H(+) + D-xylulose 5-phosphate(2-) + ADP <=> ATP + D-xylulose  (intracellular)
   Genes: MetaCyc_GJ8N_755_MONOMER

919. MNXR24138_i, EC 4.2.99.18
   a DNA containing a apyrimidinic site <=> a damaged DNA pyrimidine  (intracellular)
   Genes: MetaCyc_GJ8N_3824_MONOMER

920. MNXR19648_i, EC 3.1.21.2
   an AP(apurinic or apyrimidinic) site created by glycosylic bond cleavage <=> AP site removed from DNA  (intracellular)
   Genes: MetaCyc_GJ8N_696_MONOMER

921. MNXR20028_i, EC 4.2.99.18
   a 3'-terminal unsaturated sugar + a 5'-phosphopolynucleotide <=> a DNA containing abasic site  (intracellular)
   Genes: MetaCyc_GJ8N_3824_MONOMER

922. beta-Lactamhydrolase, EC 3.5.2.6
   beta-lactam + H2O <=> a substituted β-amino acid  (intracellular)
   Genes: MetaCyc_GJ8N_2149_MONOMER

923. ATP:protein phosphotransferase, EC 2.7.1.13, 2.7.11.1, 2.7.11.10, 2.7.11.11, 2.7.11.12, 2.7.11.13, 2.7.11.17, 2.7.11.21, 2.7.11.22, 2.7.11.24, 2.7.11.25, 2.7.11.30, 2.7.11.8, 2.7.11.9, 2.7.12.1, 2.7.12.2
   ATP + protein polypeptide chain <=> a phosphoprotein + ADP  (intracellular)
   Genes: MetaCyc_GJ8N_18_MONOMER or MetaCyc_GJ8N_19_MONOMER or MetaCyc_GJ8N_422_MONOMER or MetaCyc_GJ8N_967_MONOMER or MetaCyc_GJ8N_1313_MONOMER or MetaCyc_GJ8N_1809_MONOMER or MetaCyc_GJ8N_1812_MONOMER or MetaCyc_GJ8N_2170_MONOMER or MetaCyc_GJ8N_2260_MONOMER or MetaCyc_GJ8N_3039_MONOMER or MetaCyc_GJ8N_3218_MONOMER

924. MNXR21943_i
   H2O + (9Z,12Z)-15,16-epoxyoctadeca-9,12-dienoate <=> (9Z,12Z)-15,16-dihydroxyoctadeca-9,12-dienoate  (intracellular)
   Genes: MetaCyc_GJ8N_144_MONOMER or MetaCyc_GJ8N_1170_MONOMER or MetaCyc_GJ8N_2013_MONOMER or MetaCyc_GJ8N_3316_MONOMER or MetaCyc_GJ8N_3766_MONOMER or MetaCyc_GJ8N_3820_MONOMER

925. MNXR20373_i, EC 2.7.1.6
   H(+) + alpha-D-galactose 1-phosphate(2-) + ADP <=> ATP + alpha-D-galactose  (intracellular)
   Genes: MetaCyc_GJ8N_640_MONOMER

926. MNXR56429_i, EC 3.1.3.3
   H(+) + serine zwitterion + phosphate <=> H(+) + O-phosphonatooxyserine(2-) + H2O  (intracellular)
   Genes: MetaCyc_GJ8N_521_MONOMER or MetaCyc_GJ8N_3178_MONOMER

927. D-glycero-beta-D-manno-heptose-7-phosphate aldose-ketose-isomerase, EC 5.3.1.28
   sedoheptulose 7-phosphate(2-) <=> D-glycero-D-manno-heptose 7-phosphate  (intracellular)
   Genes: MetaCyc_GJ8N_122_MONOMER

928. MNXR21944_i
   (12Z,15Z)-9,10-epoxyoctadeca-12,15-dienoate + H2O <=> (12Z,15Z)-9,10-dihydroxyoctadeca-12,15-dienoate  (intracellular)
   Genes: MetaCyc_GJ8N_144_MONOMER or MetaCyc_GJ8N_1170_MONOMER or MetaCyc_GJ8N_2013_MONOMER or MetaCyc_GJ8N_3316_MONOMER or MetaCyc_GJ8N_3766_MONOMER or MetaCyc_GJ8N_3820_MONOMER

929. MNXR9565_i, EC 1.14.11.34
   H(+) + H2O + guanidine + (S)-1-pyrroline-5-carboxylate <=> H(+) + N(omega)-hydroxyarginine  (intracellular)

930. MNXR21945_i
   H2O + (9Z,15Z)-12,13-epoxy-octadeca-9,15-dienoate <=> (9Z,15Z)-12,13-dihydroxyoctadeca-9,15-dienoate  (intracellular)
   Genes: MetaCyc_GJ8N_144_MONOMER or MetaCyc_GJ8N_1170_MONOMER or MetaCyc_GJ8N_2013_MONOMER or MetaCyc_GJ8N_3316_MONOMER or MetaCyc_GJ8N_3766_MONOMER or MetaCyc_GJ8N_3820_MONOMER

931. MNXR61689_i, EC 3.2.1.14
   H2O + chitin <=> chitodextrin  (intracellular)
   Genes: MetaCyc_GJ8N_2065_MONOMER

932. MNXR62644_i, EC 3.2.1.14
   H2O + chitodextrin <=> beta-D-GlcpNAc-(1->4)-beta-D-GlcpNAc-(1->4)-beta-D-GlcpNAc  (intracellular)
   Genes: MetaCyc_GJ8N_2065_MONOMER

933. MNXR62643_i, EC 3.2.1.14
   H2O + chitodextrin <=> N,N'-diacetylchitobiose  (intracellular)
   Genes: MetaCyc_GJ8N_2065_MONOMER

934. MNXR37580_i, EC 3.2.1.-
   H2O + chitin <=> N,N'-diacetylchitobiose  (intracellular)
   Genes: MetaCyc_GJ8N_2065_MONOMER

935. MNXR37688_i, EC 6.2.1.26
   ADP + phosphate + 4-(2'-carboxyphenyl)-4-oxobutyryl-CoA <=> CoA + 2-succinatobenzoate + ATP  (intracellular)
   Genes: MetaCyc_GJ8N_558_MONOMER

936. MNXR20037_i, EC 5.3.3.14
   a cis-Δ3-decenoyl-[acp] <=> a trans-Δ2-decenoyl-[acp]  (intracellular)

937. MNXR62226_i, EC 4.1.2.25
   glycolaldehyde + 2-amino-6-(hydroxymethyl)-7,8-dihydropteridin-4-ol <=> 7,8-dihydromonapterin  (intracellular)
   Genes: MetaCyc_GJ8N_3757_MONOMER

938. trans,octacis-decaprenylphospho-beta-D-ribofuranose:FAD 2-oxidoreductase, EC 1.1.98.3
   H(+) + trans,octacis-decaprenylphospho-beta-D-erythro-pentofuranosid-2-ulose + FADH2 <=> H(+) + trans,octacis-decaprenylphospho-beta-D-ribofuranose + FAD  (intracellular)
   Genes: MetaCyc_GJ8N_3951_MONOMER

939. MNXR49662_i, EC 3.2.1.4
   cellodextrin <=> cellulose + H2O  (intracellular)
   Genes: MetaCyc_GJ8N_68_MONOMER or MetaCyc_GJ8N_1135_MONOMER or MetaCyc_GJ8N_1136_MONOMER

940. MNXR61838_i, EC 5.99.1.3
   ATP + double-stranded DNA <=> a negatively supercoiled DNA + ADP + phosphate  (intracellular)
   Genes: MetaCyc_GJ8N_5_MONOMER or MetaCyc_GJ8N_6_MONOMER

941. MNXR20040_i, EC 5.99.1.2
   a negatively supercoiled DNA <=> a relaxed DNA  (intracellular)
   Genes: MetaCyc_GJ8N_3796_MONOMER

942. MNXR24441_i, EC 1.-.-.-
   H(+) + a 3-oxo-C87-trans-keto-mycolate-[pks13-c-ppb] <=> a C87-trans-keto-mycolate-[pks13-c-ppb]  (intracellular)

943. MNXR7372_i, EC 1.11.1.14
   2 H2O + 3,4-dimethoxybenzaldehyde <=> hydrogen peroxide + (3,4-dimethoxyphenyl)methanol  (intracellular)
   Genes: MetaCyc_GJ8N_1975_MONOMER

944. MNXR24440_i, EC 1.-.-.-
   H(+) + a 3-oxo-C86-cis-keto-mycolate-[pks13-c-ppb] <=> a C86-cis-keto-mycolate-[pks13-c-ppb]  (intracellular)

945. MNXR24439_i, EC 1.-.-.-
   H(+) + a 3-oxo-C86-trans-methoxy-mycolate-[pks13-c-ppb] <=> a C86-trans-methoxy-mycolate-[pks13-c-ppb]  (intracellular)

946. MNXR24438_i, EC 1.-.-.-
   H(+) + a 3-oxo-C85-cis-methoxy-mycolate-[pks13-c-ppb] <=> a C85-cis-methoxy-mycolate-[pks13-c-ppb]  (intracellular)

947. MNXR24437_i, EC 1.-.-.-
   H(+) + a 3-oxo-C78-α-mycolate-[pks13-c-ppb] <=> a C78-α-mycolate-[pks13-c-ppb]  (intracellular)

948. MNXR62032_i, EC 5.1.99.1
   (S)-methylmalonyl-CoA <=> (R)-methylmalonyl-CoA  (intracellular)

949. MNXR63918_i, EC 3.1.2.-
   H2O + 3-trans,5-cis-tetradecadienoyl-CoA <=> H(+) + CoA + 3-trans,5-cis-tetradecadienoate  (intracellular)
   Genes: MetaCyc_GJ8N_1678_MONOMER or MetaCyc_GJ8N_2722_MONOMER

950. MNXR24562_i
   a cis,cis-delta3,15-C34:2-[acp] <=> a trans-delta2-cis-delta15-C34:2-[acp]  (intracellular)

951. MNXR24489_i
   a cis-docos-3-enoyl-[acp] <=> a trans-docos-2-enoyl-[acp]  (intracellular)

952. MNXR20792_i
   (S)-4,5-dihydroxypentane-2,3-dione <=> (2S,4S)-2-methyl-2,4-dihydroxydihydrofuran-3-one  (intracellular)

953. MNXR20794_i
   H2O + (2S,4S)-2-methyl-2,4-dihydroxydihydrofuran-3-one <=> (2S,4S)-2-methyl-2,3,3,4-tetrahydroxytetrahydrofuran  (intracellular)

954. MNXR63002_i
   2-Hydroxy-2,4-pentadienoate <=> (3Z)-2-oxopent-3-enoate  (intracellular)

955. MNXR49336_i, EC 5.2.1.8
   peptidylproline (ω = 180) <=> peptidylproline (ω = 0)  (intracellular)
   Genes: MetaCyc_GJ8N_2698_MONOMER

956. MNXR62124_i
   (S)-4,5-dihydroxypentane-2,3-dione <=> (2R,4S)-2-methyl-2,4-dihydroxydihydrofuran-3-one  (intracellular)

957. MNXR62125_i
   H2O + (2R,4S)-2-methyl-2,4-dihydroxydihydrofuran-3-one <=> (2R,4S)-2-methyltetrahydrofuran-2,3,3,4-tetrol  (intracellular)

958. MNXR20621_i, EC 1.11.1.7
   2 H2O + 2 a phenoxyl radical of a phenolic donor <=> a phenolic donor + hydrogen peroxide  (intracellular)
   Genes: MetaCyc_GJ8N_1169_MONOMER or MetaCyc_GJ8N_3317_MONOMER or MetaCyc_GJ8N_3623_MONOMER

959. MNXR24139_i, EC 3.2.2.23
   an AP(apurinic or apyrimidinic) site created by glycosylic bond cleavage <=> a damaged DNA (purine or pyrimidine)  (intracellular)
   Genes: MetaCyc_GJ8N_980_MONOMER or MetaCyc_GJ8N_2573_MONOMER or MetaCyc_GJ8N_3050_MONOMER

960. MNXR21218_i, EC 1.11.2.-
   H2O + phenoxy radical VI <=> 2 H(+) + phenoxy radical VII + hydrogen peroxide  (intracellular)
   Genes: MetaCyc_GJ8N_1169_MONOMER or MetaCyc_GJ8N_3317_MONOMER or MetaCyc_GJ8N_3623_MONOMER

961. RXN-13908
   10-formyltetrahydrofolate-4a-carbinolamine: C20H21N7O8 <=> q-10-formyldihydrofolate: C20H19N7O7 + H2O  (intracellular)
   Genes: MetaCyc_GJ8N_1022_MONOMER or MetaCyc_GJ8N_3249_MONOMER or MetaCyc_GJ8N_1207_MONOMER

962. MNXR21219_i, EC 1.11.2.-
   H2O + phenoxy radical VI <=> phenoxy radical VIII + hydrogen peroxide  (intracellular)
   Genes: MetaCyc_GJ8N_1169_MONOMER or MetaCyc_GJ8N_3317_MONOMER or MetaCyc_GJ8N_3623_MONOMER

963. MNXR22021_i, EC 3.1.1.1
   H2O + salicyl-6-hydroxy-2-cyclohexene-on-oyl <=> H(+) + salicyl alcohol + 6-hydroxy-2-cyclohexen-one-carboxylate  (intracellular)
   Genes: MetaCyc_GJ8N_2126_MONOMER or MetaCyc_GJ8N_2594_MONOMER

964. MNXR22022_i, EC 3.1.1.1
   H2O + benzyl-6-hydroxy-2-cyclohexene-on-oyl <=> H(+) + benzyl alcohol + 6-hydroxy-2-cyclohexen-one-carboxylate  (intracellular)
   Genes: MetaCyc_GJ8N_2126_MONOMER or MetaCyc_GJ8N_2594_MONOMER

965. MNXR63748_i
   3'-keto-3'-dehydroATP <=> 3'-amino-3'-deoxyATP  (intracellular)

966. ATP:D-hexose 6-phosphotransferase, EC 2.7.1.1
   H(+) + D-hexose 6-phosphate + ADP <=> D-hexose + ATP  (intracellular)
   Genes: MetaCyc_GJ8N_675_MONOMER

967. MNXR61702_i, EC 3.2.1.24
   A + alpha-D-mannose <=> H2O + alpha-D-mannoside  (intracellular)
   Genes: MetaCyc_GJ8N_673_MONOMER

968. 2-O-(6-phospho-alpha-D-mannosyl)-D-glycerate 6-phosphomannohydrolase, EC 3.2.1.170
   H2O + 2-O-(6-phospho-alpha-D-mannosyl)-D-glycerate <=> D-glycerate + D-mannopyranose 6-phosphate(2-)  (intracellular)
   Genes: MetaCyc_GJ8N_673_MONOMER

969. MNXR62102_i, EC 2.5.1.17
   ATP + cob(I)yrinate a,c-diamide <=> adenosylcob(III)yrinate a,c-diamide + triphosphate(4-)  (intracellular)
   Genes: MetaCyc_GJ8N_2971_MONOMER

970. MNXR63859_i, EC 3.1.11.5
   double-stranded DNA <=> a 5'-phosphooligonucleotide  (intracellular)
   Genes: MetaCyc_GJ8N_649_MONOMER or MetaCyc_GJ8N_650_MONOMER or MetaCyc_GJ8N_651_MONOMER

971. MNXR63919_i
   3-trans,5-cis-tetradecadienoyl-CoA <=> 2-trans,5-cis-tetradecadienoyl-CoA  (intracellular)

972. MNXR24269_i
   H2O + 2-trans,5-cis-tetradecadienoyl-CoA <=> 3-hydroxy-5-cis-tetradecenoyl-CoA  (intracellular)
   Genes: MetaCyc_GJ8N_1183_MONOMER or MetaCyc_GJ8N_3522_MONOMER or MetaCyc_GJ8N_3523_MONOMER

973. MNXR9339_i, EC 3.1.3.73
   H2O + adenosylcobalamin 5'-phosphate <=> adenosylcobalamin + phosphate  (intracellular)

974. MNXR21669_i, EC 4.2.1.-
   H2O + 5-chloro-4-hydroxy-2-oxopentanoate <=> 5-chloro-5-deoxy-D-ribonate  (intracellular)
   Genes: MetaCyc_GJ8N_199_MONOMER

975. MNXR21666_i
   H(+) + 5-chloro-5-deoxy-D-ribonate <=> 5-chloro-5-deoxy-D-ribono-γ-lactone + H2O  (intracellular)

976. MNXR2316_i, EC 6.3.3.2
   (6R)-5,10-methenyltetrahydrofolate + ADP + phosphate <=> (6S)-5-formyltetrahydrofolate(2-) + ATP  (intracellular)

977. BIOMASS_REACTION
   glycine + L-tyrosine zwitterion + L-aspartate(1-) + L-lysinium(1+) + L-threonine zwitterion + L-isoleucine zwitterion + L-leucine zwitterion + L-valine zwitterion + L-argininium(1+) + L-asparagine zwitterion + glutamate(1-) + L-glutamine zwitterion + L-proline + L-histidine zwitterion + L-alanine zwitterion + L-serine + L-cysteine zwitterion + L-methionine zwitterion + L-phenylalanine + L-tryptophan zwitterion + AMP + GMP(3-) + CMP + UMP(2-) + dAMP + dGMP(2-) + dCMP(2-) + dTMP + glycogen + ATP => ADP + phosphate + biomass  (biomass)

978. MNXR24432_i, EC 3.1.3.12
   alpha,alpha'-trehalose 6-mycolate + phosphate <=> 6-O-mycolyl-trehalose-6-phosphate + H2O  (intracellular)
   Genes: MetaCyc_GJ8N_3521_MONOMER

979. MNXR19827_i, EC 3.4.11.-, 3.4.11.2, 3.4.21.-
   polypeptide <=> 2 polypeptide  (intracellular)
   Genes: MetaCyc_GJ8N_135_MONOMER or MetaCyc_GJ8N_1021_MONOMER or MetaCyc_GJ8N_3821_MONOMER

980. MNXR15570_i, EC 5.3.3.-
   2-oxohept-3-enedioate <=> 2-oxohept-3-enedioate  (intracellular)
   Genes: MetaCyc_GJ8N_3126_MONOMER

981. MNXR24444_i, EC 2.3.1.-
   alpha,alpha'-trehalose 6-mycolate + a mycobacterial arabinogalactan <=> mycolyl-arabinogalactan-peptidoglycan complex + alpha,alpha-trehalose  (intracellular)
   Genes: MetaCyc_GJ8N_3965_MONOMER

982. MNXR24448_i, EC 2.3.1.-
   arabinogalactan-trans-keto-mycolate + alpha,alpha-trehalose <=> a mycobacterial arabinogalactan + trehalose-trans-keto-mono-mycolate  (intracellular)
   Genes: MetaCyc_GJ8N_3965_MONOMER

983. MNXR24447_i, EC 2.3.1.-
   arabinogalactan-cis-keto-mycolate + alpha,alpha-trehalose <=> a mycobacterial arabinogalactan + trehalose-cis-keto-mono-mycolate  (intracellular)
   Genes: MetaCyc_GJ8N_3965_MONOMER

984. MNXR24446_i, EC 2.3.1.-
   arabinogalactan-trans-methoxy-mycolate + alpha,alpha-trehalose <=> a mycobacterial arabinogalactan + trehalose-trans-methoxy-mono-mycolate  (intracellular)
   Genes: MetaCyc_GJ8N_3965_MONOMER

985. MNXR24445_i, EC 2.3.1.-
   arabinogalactan-cis-methoxy-mycolate + alpha,alpha-trehalose <=> a mycobacterial arabinogalactan + trehalose-cis-methoxy-mono-mycolate  (intracellular)
   Genes: MetaCyc_GJ8N_3965_MONOMER

986. MNXR24420_i, EC 2.3.1.-
   alpha,alpha-trehalose + trehalose-cis-methoxy-di-mycolate <=> 2 trehalose-cis-methoxy-mono-mycolate  (intracellular)
   Genes: MetaCyc_GJ8N_3965_MONOMER

987. MNXR24421_i, EC 2.3.1.-
   alpha,alpha-trehalose + trehalose-trans-methoxy-di-mycolate <=> 2 trehalose-trans-methoxy-mono-mycolate  (intracellular)
   Genes: MetaCyc_GJ8N_3965_MONOMER

988. MNXR24422_i, EC 2.3.1.-
   alpha,alpha-trehalose + trehalose-cis-keto-di-mycolate <=> 2 trehalose-cis-keto-mono-mycolate  (intracellular)
   Genes: MetaCyc_GJ8N_3965_MONOMER

989. MNXR24423_i, EC 2.3.1.-
   alpha,alpha-trehalose + trehalose-trans-keto-di-mycolate <=> 2 trehalose-trans-keto-mono-mycolate  (intracellular)
   Genes: MetaCyc_GJ8N_3965_MONOMER

990. alpha,alpha'-trehalose-6-mycolate:alpha,alpha'-trehalose-6-mycolate 6'-mycolyltransferase, EC 2.3.1.122
   alpha,alpha-trehalose + alpha,alpha'-trehalose 6,6'-bismycolate <=> 2 alpha,alpha'-trehalose 6-mycolate  (intracellular)
   Genes: MetaCyc_GJ8N_3965_MONOMER

991. MNXR63593_i, EC 1.11.1.7
   hydrogen peroxide + 2 Betanidin <=> betanidin quinone + 2 H2O + Betanidin  (intracellular)
   Genes: MetaCyc_GJ8N_1169_MONOMER or MetaCyc_GJ8N_3317_MONOMER or MetaCyc_GJ8N_3623_MONOMER